One subsystem of GCA_010669225.1 (dienerlab/2026_strain_course), a genome-scale metabolic model of an organism or community that the file does not name: 7 reactions and 3 genes.

- H2O + NAD -> 2 H+ + AMP + Nicotinamide ribonucleotide in the cytosol. NAD+ phosphohydrolase (EC 3.6.1.23, 3.6.1.9), encoded by CP048627_1_534.
- ATP + Nicotinamide ribonucleotide <-> PPi + NAD in the cytosol. ATP:nicotinamide-nucleotide adenylyltransferase (EC 2.7.7.18), encoded by CP048627_1_1833.
- H2O + Nicotinamide ribonucleotide -> NH3 + Nicotinate ribonucleotide in the cytosol. Nicotinamide-D-ribonucleotide amidohydrolase (EC 3.5.1.42), encoded by CP048627_1_824.
- ATP + Nicotinate ribonucleotide <-> PPi + Deamido-NAD in the cytosol. ATP:nicotinamide-nucleotide adenylyltransferase (EC 2.7.7.18), encoded by CP048627_1_1833.
- NH3 + ATP + Deamido-NAD -> PPi + 2 H+ + NAD + AMP in the cytosol. deamido-NAD+:ammonia ligase (AMP-forming) (EC 6.3.5.1), no gene assigned.
- H2O + ATP + Deamido-NAD + L-Glutamine -> PPi + 2 H+ + NAD + AMP + L-Glutamate in the cytosol. Deamido-NAD+:L-glutamine amido-ligase (AMP-forming) (EC 6.3.5.1), no gene assigned.
- H2O + Deamido-NAD -> 2 H+ + AMP + Nicotinate ribonucleotide in the cytosol. Deamino-NAD+ nucleotidohydrolase (EC 3.6.1.23, 3.6.1.9), encoded by CP048627_1_534.

Subsystem: NAD salvage pathway II (PNC IV cycle)